One subsystem of Pseudomonas aeruginosa NCGM2 S1 (Bhagyasri20/ScRNA_seq), a genome-scale metabolic model of Pseudomonas aeruginosa: 44 reactions and 67 genes.
The model file names no subsystems; reactions are grouped by the subsystem or pathway that their identifiers have in BiGG, VMH, KEGG or MetaCyc, so a group may be only a fragment of its pathway.

1. Adenosylmethionine Decarboxylase, EC 4.1.1.50
   S-Adenosyl-L-methionine + H+ → S-Adenosylmethioninamine + CO2  (cytosol)

2. Spermidine Synthase, EC 2.5.1.16
   S-Adenosylmethioninamine + Putrescine → 5-Methylthioadenosine + H+ + Spermidine  (cytosol)
   Genes: 1089456.5.peg.2568 or 1089456.5.peg.761

3. 5'-Methylthioadenosine Phosphorylase, EC 2.4.2.28
   5-Methylthioadenosine + phosphate → 5-Methylthio-5-deoxy-D-ribose 1-phosphate + Adenine  (cytosol)
   Genes: 1089456.5.peg.4110

4. 5-Methylthioribose-1-Phosphate Isomerase, EC 5.3.1.23
   5-Methylthio-5-deoxy-D-ribose 1-phosphate ⇌ 5-Methylthio-5-deoxy-D-ribulose 1-phosphate  (cytosol)
   Genes: 1089456.5.peg.4261

5. 5-Methylthio-5-Deoxy-D-Ribulose 1-Phosphate Dehydratase, EC 4.2.1.109
   5-Methylthio-5-deoxy-D-ribulose 1-phosphate → 2,3-diketo-5-methylthio-1-phosphopentane + H2O  (cytosol)
   Genes: 1089456.5.peg.2563

6. Amidase, EC 3.5.1.4
   4-Guanidinobutanamide + H2O → 4-Guanidinobutanoate + Ammonium  (cytosol)
   Genes: 1089456.5.peg.321 or 1089456.5.peg.1119 or 1089456.5.peg.4709 or 1089456.5.peg.4479

7. Proline dehydrogenase (trans-4-Hydroxy-L-proline)
   FAD + Trans-4-hydroxy-L-proline ⇌ FADH2 + L-1-Pyrroline-3-hydroxy-5-carboxylate  (cytosol)
   Genes: 1089456.5.peg.1497

8. Carbamoyl-Phosphate Synthase (Glutamine-Hydrolysing), EC 6.3.5.5
   2 ATP-energy + L-glutamine + H2O + Bicarbonate → 2 ADP + Carbamoyl phosphate + L-glutamate + 2 H+ + phosphate  (cytosol)
   Genes: 1089456.3.775_4.peg or 1089456.3.777_1.peg

9. Ornithine carbamoyltransferase, EC 2.1.3.3
   Carbamoyl phosphate + L-Ornithine ⇌ L-citrulline + H+ + phosphate  (cytosol)
   Genes: 1089456.3.4632_21.peg or 1089456.3.5902_21.peg

10. Argininosuccinate Synthase, EC 6.3.4.5
   L-aspartate + ATP-energy + L-citrulline → AMP + N(omega)-(L-Arginino)succinate + H+ + Diphosphate  (cytosol)
   Genes: 1089456.3.4620_23.peg

11. Argininosuccinate Lyase, EC 4.3.2.1
   N(omega)-(L-Arginino)succinate ⇌ L-arginine + Fumarate  (cytosol)
   Genes: 1089456.3.3629_25.peg or 1089456.3.4612_25.peg or 1089456.3.6001_26.peg

12. Arginine decarboxylase, EC 4.1.1.19
   L-arginine + H+ → Agmatinium(2+) + CO2  (cytosol)
   Genes: 1089456.5.peg.692

13. Agmantine deiminase
   Agmatinium(2+) + H2O → N-Carbamoylputrescine + Ammonium  (cytosol)
   Genes: 1089456.5.peg.322 or 1089456.5.peg.2082 or 1089456.5.peg.2085

14. N-Carbamoylputrescine amidase
   2 H+ + H2O + N-Carbamoylputrescine → CO2 + Ammonium + Putrescine  (cytosol)
   Genes: 1089456.5.peg.321 or 1089456.5.peg.2083

15. Agmatinase, EC 3.5.3.11
   Agmatinium(2+) + H2O → Putrescine + Urea  (cytosol)
   Genes: 1089456.5.peg.327 or 1089456.5.peg.2283

16. Arginine deiminase
   L-arginine + H2O → L-citrulline + Ammonium  (cytosol)
   Genes: 1089456.5.peg.5909

17. Arginine succinyltransferase, EC 2.3.1.109
   L-arginine + Succinyl-CoA → CoA + H+ + N2-Succinyl-L-arginine  (cytosol)
   Genes: 1089456.5.peg.1662

18. Succinylarginine dihydrolase, EC 3.5.3.23
   2 H+ + 2 H2O + N2-Succinyl-L-arginine → CO2 + 2 Ammonium + N2-Succinyl-L-ornithine  (cytosol)
   Genes: 1089456.5.peg.1664

19. Succinylornithine transaminase, EC 2.6.1.81
   2-Oxoglutarate + N2-Succinyl-L-ornithine → L-glutamate + N2-Succinyl-L-glutamate 5-semialdehyde  (cytosol)
   Genes: 1089456.5.peg.1660

20. N-acetylglutamate synthase, EC 2.3.1.1
   Acetyl-CoA + L-glutamate → N-acetyl-L-glutamate(2-) + CoA + H+  (cytosol)
   Genes: 1089456.3.1191_19_1.peg or 1089456.3.1191_19_1.peg or 1089456.3.5939_1.peg

21. Acetylglutamate kinase, EC 2.7.2.8
   N-acetyl-L-glutamate(2-) + ATP-energy → N-acetyl-L-gamma-glutamyl phosphate(3-) + ADP  (cytosol)
   Genes: 1089456.3.1191_19_1.peg

22. N-acetyl-g-glutamyl-phosphate reductase, EC 1.2.1.38
   2-acetamido-5-oxopentanoate + NADP+ + phosphate ⇌ N-acetyl-L-gamma-glutamyl phosphate(3-) + H+ + NADPH  (cytosol)
   Genes: 1089456.3.6063.peg

23. Acetylornithine transaminase, EC 2.6.1.11
   N(2)-acetyl-L-ornithine + 2-Oxoglutarate ⇌ 2-acetamido-5-oxopentanoate + L-glutamate  (cytosol)
   Genes: 1089456.3.5512_7.peg

24. Glutamate 5-kinase, EC 2.7.2.11
   ATP-energy + L-glutamate → ADP + L-Glutamate 5-phosphate  (cytosol)
   Genes: 1089456.3.1023.peg

25. Glutamate-5-semialdehyde dehydrogenase, reversible
   L-Glutamate 5-phosphate + H+ + NADPH ⇌ L-Glutamate 5-semialdehyde + NADP+ + phosphate  (cytosol)
   Genes: 1089456.3.5183.peg

26. L-Glutamate 5-Semialdehyde Dehydratase (Spontaneous)
   L-Glutamate 5-semialdehyde → 1-Pyrroline-5-carboxylate + H+ + H2O  (cytosol)

27. 1-pyrroline-5-carboxylate dehydrogenase, EC 1.2.1.88, 1.5.1.12
   1-Pyrroline-5-carboxylate + 2 H2O + NAD+ → L-glutamate + H+ + NADH  (cytosol)
   Genes: 1089456.5.peg.1497

28. 2-keto-4-methylthiobutyrate transamination, EC 2.6.1.5, 2.6.1.57
   2-keto-4-methylthiobutyrate + L-glutamate → 2-Oxoglutarate + L-methionine  (cytosol)
   Genes: 1089456.5.peg.4967

29. L-Erythro-4-Hydroxyglutamate:2-Oxoglutarate Aminotransferase, EC 2.6.1.23
   2-Oxoglutarate + Erythro-4-hydroxy-L-glutamate(1-) → 4-hydroxy-2-oxoglutarate(2-) + L-glutamate  (cytosol)
   Genes: 1089456.5.peg.348 or 1089456.5.peg.547 or 1089456.5.peg.1633 or 1089456.5.peg.3998 or 1089456.5.peg.2529 or 1089456.5.peg.6030 or 1089456.5.peg.2986 or 1089456.5.peg.5318 or 1089456.5.peg.5354 or 1089456.5.peg.6184

30. Ornithine transaminase, EC 2.6.1.13
   2-Oxoglutarate + L-Ornithine → L-Glutamate 5-semialdehyde + L-glutamate  (cytosol)

31. 4-aminobutyrate transaminase, EC 2.6.1.19
   4-Aminobutanoate + 2-Oxoglutarate → L-glutamate + Succinic semialdehyde  (cytosol)
   Genes: 1089456.5.peg.351

32. L-ProlineNADP+ 5-oxidoreductase
   NADP+ + L-proline ⇌ 1-Pyrroline-5-carboxylate + 2 H+ + NADPH  (cytosol)
   Genes: 1089456.5.peg.5786

33. Succinylglutamic semialdehyde dehydrogenase, EC 1.2.1.71
   H2O + NAD+ + N2-Succinyl-L-glutamate 5-semialdehyde → 2 H+ + NADH + N2-Succinyl-L-glutamate  (cytosol)
   Genes: 1089456.5.peg.1663

34. Succinylglutamate desuccinylase, EC 3.5.1.96
   H2O + N2-Succinyl-L-glutamate → L-glutamate + Succinate  (cytosol)
   Genes: 1089456.5.peg.1666

35. N-acetylornithine carbamoyltransferase
   N(2)-acetyl-L-ornithine + Carbamoyl phosphate → N-Acetyl-L-citrulline + phosphate + H+  (cytosol)
   Genes: 1089456.5.peg.4642 or 1089456.5.peg.5910

36. Aminobutyraldehyde Dehydrogenase, EC 1.2.1.-, 1.2.1.19, 1.2.1.3
   4-Aminobutanal + H2O + NAD+ → 4-Aminobutanoate + 2 H+ + NADH  (cytosol)
   Genes: 1089456.5.peg.3191 or (1089456.5.peg.6059 or 1089456.5.peg.2935 or 1089456.5.peg.3698 or 1089456.5.peg.228 or 1089456.5.peg.5816 or 1089456.5.peg.5205 or 1089456.5.peg.5380)

37. Ornithine Decarboxylase, EC 4.1.1.17
   H+ + L-Ornithine → CO2 + Putrescine  (cytosol)
   Genes: 1089456.5.peg.1073

38. Ornithine cyclodeaminase, EC 4.3.1.12
   L-Ornithine → Ammonium + L-proline  (cytosol)
   Genes: 1089456.3.617.peg

39. L-ProlineNAD+ 5-Oxidoreductase, EC 1.5.1.2, 1.5.99.8
   NAD+ + L-proline → 1-Pyrroline-5-carboxylate + 2 H+ + NADH  (cytosol)
   Genes: 1089456.5.peg.5786

40. Proline Dehydrogenase, EC 1.5.-.-, 1.5.99.8
   FAD + L-proline → FADH2 + 1-Pyrroline-5-carboxylate  (cytosol)
   Genes: 1089456.5.peg.1497

41. Trans-4-Hydroxy-L-proline 2-epimerase
   Trans-4-hydroxy-L-proline ⇌ Cis-4-hydroxy-D-proline  (cytosol)
   Genes: 1089456.5.peg.2132 or 1089456.5.peg.3696

42. Cis-4-Hydroxy-D-proline:oxygen oxidoreductase (deaminating)
   Cis-4-hydroxy-D-proline + O2 → 1-Pyrroline-4-hydroxy-2-carboxylate + H+ + Hydrogen peroxide  (cytosol)
   Genes: 1089456.5.peg.2131

43. 1-Pyrroline-4-hydroxy-2-carboxylate aminohydrolase (decyclizing)
   1-Pyrroline-4-hydroxy-2-carboxylate + H+ + H2O ⇌ 2,5-Dioxopentanoate + Ammonium  (cytosol)
   Genes: 1089456.5.peg.2117

44. Carbamate kinase
   ATP-energy + CO2 + Ammonium → ADP + Carbamoyl phosphate + 2 H+  (cytosol)
   Genes: 1089456.5.peg.5911

Subsystem: Arginine and proline metabolism